D-Alanine metabolism in Streptococcus pyogenes M1 476
Subsystem of Path2Models BMID000000142726, a genome-scale metabolic model of Streptococcus pyogenes M1 476. It holds 3 reactions and 4 genes.
The model assigns no subsystems; reactions are grouped by the KEGG pathway of their KEGG reaction, so a group may be only a fragment of its pathway. Arrows are two-way because the pipeline did not curate directions.

reaction | equation | compartment | EC | gene rule | PMID
MNXR614_i: D-alanine:D-alanine ligase (ADP-forming) | H(+) + D-alanyl-D-alanine + ADP + phosphate ⇌ 2 D-alanine zwitterion + ATP | intracellular | 6.3.2.4 | M1GAS476_1220 | -
MNXR626_i: alanine racemase | D-alanine zwitterion ⇌ L-alanine zwitterion | intracellular | 5.1.1.1 | M1GAS476_1611 | -
MNXR6700_i: D-Alanine:poly(ribitol phosphate) ligase (AMP-forming) | H(+) + diphosphate(3-) + AMP + O-D-alanyl-poly(ribitol phosphate) ⇌ D-alanine zwitterion + poly(ribitol phosphate) + ATP | intracellular | 6.1.1.13 | M1GAS476_1130 or M1GAS476_1132 | -